Starch and sucrose metabolism in Bradyrhizobium sp.
Subsystem of KBase model GCF_900011245.1, a genome-scale metabolic model of Bradyrhizobium sp.. It holds 8 reactions and 7 genes.
The model file names no subsystems; reactions are grouped by the subsystem or pathway that their identifiers have in BiGG, VMH, KEGG or MetaCyc, so a group may be only a fragment of its pathway.

1. Maltose alpha-D-glucosylmutase, EC 5.4.99.16
   Maltose ⇌ TRHL  (cytosol)
   Genes: BN2626_RS35320 and BN2626_RS23730

2. ATP:alpha-D-glucose-1-phosphate adenylyltransferase, EC 2.7.7.27
   ATP + Glucose-1-phosphate ⇌ PPi + ADPglucose  (cytosol)
   Genes: BN2626_RS25290

3. Trehalose-6-phosphate phosphohydrolase, EC 3.1.3.12
   H2O + Trehalose 6-phosphate → Phosphate + TRHL  (cytosol)
   Genes: BN2626_RS02540

4. beta-D-Glucose 1-phosphate 1,6-phosphomutase, EC 5.4.2.6
   beta-D-Glucose 1-phosphate ⇌ beta-D-Glucose 6-phosphate  (cytosol)
   Genes: BN2626_RS11480

5. alpha,alpha-Trehalose-6-phosphate phosphoglucohydrolase, EC 3.2.1.122, 3.2.1.93
   H2O + Trehalose 6-phosphate ⇌ D-Glucose + D-glucose-6-phosphate  (cytosol)
   Genes: BN2626_RS35325

6. Amylomaltase (maltotetraose), EC 2.4.1.25, 2.4.1.8, 3.2.1.20
   Maltose + Maltotetraose ⇌ D-Glucose + Maltopentaose  (cytosol)
   Genes: BN2626_RS23740

7. Amylomaltase (maltopentaose), EC 2.4.1.25, 2.4.1.8, 3.2.1.20
   Maltose + Maltopentaose ⇌ D-Glucose + Maltohexaose  (cytosol)
   Genes: BN2626_RS23740

8. Amylomaltase (maltotriose), EC 2.4.1.25, 2.4.1.8, 3.2.1.20
   Maltose + Amylotriose ⇌ D-Glucose + Maltotetraose  (cytosol)
   Genes: BN2626_RS23740

Genes: BN2626_RS23740, BN2626_RS35320, BN2626_RS23730, BN2626_RS25290, BN2626_RS02540, BN2626_RS11480, BN2626_RS35325